A KEGG organism pathway
Organism: Salmonella enterica subsp. enterica serovar Tennessee (Prokaryotes > Bacteria > Enterobacteria > Salmonella)
Genes are placed on KEGG's reference pathway by orthology. The organism may not use every step.

Reaction sequence 1
(1) Pyruvate + Thiamin diphosphate => 2-(alpha-Hydroxyethyl)thiamine diphosphate. Pyruvate + Thiamin diphosphate <=> 2-(alpha-Hydroxyethyl)thiamine diphosphate + CO2 (R00014, EC 1.2.4.1). Catalysed by pyruvate dehydrogenase E1 component: aceE (SEET0819_07645).
(2) 2-(alpha-Hydroxyethyl)thiamine diphosphate + Enzyme N6-(lipoyl)lysine <=> [Dihydrolipoyllysine-residue acetyltransferase] S-acetyldihydrolipoyllysine + Thiamin diphosphate (R03270, EC 1.2.4.1). Catalysed by pyruvate dehydrogenase E1 component: aceE.
(3) [Dihydrolipoyllysine-residue acetyltransferase] S-acetyldihydrolipoyllysine <=> Acetyl-CoA + Enzyme N6-(dihydrolipoyl)lysine. Acetyl-CoA + Enzyme N6-(dihydrolipoyl)lysine <=> CoA + [Dihydrolipoyllysine-residue acetyltransferase] S-acetyldihydrolipoyllysine (R02569, EC 2.3.1.12). Catalysed by pyruvate dehydrogenase E2 component (dihydrolipoyllysine-residue acetyltransferase): aceF (SEET0819_07650).
Alternative to steps 1-3: Pyruvate => Acetyl-CoA. Pyruvate + CoA + NAD+ <=> Acetyl-CoA + CO2 + NADH + H+ (R00209, EC 1.2.1.104). Catalysed by pyruvate dehydrogenase E1 component: aceE; dihydrolipoyl dehydrogenase: SEET0819_07655; pyruvate dehydrogenase E2 component (dihydrolipoyllysine-residue acetyltransferase): aceF. Alternatively: 2 Reduced ferredoxin + Acetyl-CoA + CO2 + 2 H+ <=> 2 Oxidized ferredoxin + Pyruvate + CoA (R01196, EC 1.2.7.1). Catalysed by pyruvate-ferredoxin/flavodoxin oxidoreductase: SEET0819_14950. Alternatively: Pyruvate + CoA + Oxidized flavodoxin <=> Acetyl-CoA + CO2 + Reduced flavodoxin (R10866, EC 1.2.8.1). Catalysed by pyruvate-ferredoxin/flavodoxin oxidoreductase: SEET0819_14950.
(4) Enzyme N6-(dihydrolipoyl)lysine <=> Enzyme N6-(lipoyl)lysine. Enzyme N6-(dihydrolipoyl)lysine + NAD+ <=> Enzyme N6-(lipoyl)lysine + NADH + H+ (R07618, EC 1.8.1.4). Catalysed by dihydrolipoyl dehydrogenase: SEET0819_07655.

Reaction sequence 2
(1) Acetyl-CoA <=> Acetyl phosphate. Acetyl-CoA + Orthophosphate <=> CoA + Acetyl phosphate (R00230, EC 2.3.1.8). Catalysed by phosphotransacetylase: SEET0819_19785; phosphate acetyltransferase: SEET0819_18780.
(2) Acetyl phosphate <=> Acetate. ATP + Acetate <=> ADP + Acetyl phosphate (R00315, EC 2.7.2.1). Catalysed by acetate kinase: SEET0819_18775.

Reaction sequence 3
(1) Phosphoenolpyruvate + CO2 => Oxaloacetate. Orthophosphate + Oxaloacetate <=> H2O + Phosphoenolpyruvate + CO2 (R00345, EC 4.1.1.31). Catalysed by phosphoenolpyruvate carboxylase: SEET0819_04410.
(2) Oxaloacetate <=> (S)-Malate. (S)-Malate + NAD+ <=> Oxaloacetate + NADH + H+ (R00342, EC 1.1.1.37). Catalysed by malate dehydrogenase: SEET0819_00400.

Further reactions
(S)-Malate <=> Pyruvate + CO2. (S)-Malate + NADP+ <=> Pyruvate + CO2 + NADPH + H+ (R00216, EC 1.1.1.40). Catalysed by malate dehydrogenase (oxaloacetate-decarboxylating)(NADP+): SEET0819_19810.
Pyruvate <=> Phosphoenolpyruvate. ATP + Pyruvate + H2O <=> AMP + Phosphoenolpyruvate + Orthophosphate (R00199, EC 2.7.9.2). Catalysed by pyruvate, water dikinase: SEET0819_13390.
Phosphoenolpyruvate => Pyruvate. ATP + Pyruvate <=> ADP + Phosphoenolpyruvate (R00200, EC 2.7.1.40). Catalysed by pyruvate kinase: SEET0819_02020, SEET0819_13540, SEET0819_16150.
Acetyl phosphate => Acetate. Acetyl phosphate + H2O <=> Acetate + Orthophosphate (R00317, EC 3.6.1.7). Catalysed by acylphosphatase: SEET0819_12075.
Acetyl-CoA + Formate <=> Pyruvate. Acetyl-CoA + Formate <=> CoA + Pyruvate (R00212, EC 2.3.1.54). Catalysed by formate C-acetyltransferase: SEET0819_11775, SEET0819_23215.
Acetate <=> Acetyl adenylate. ATP + Acetate <=> Diphosphate + Acetyl adenylate (R00316, EC 6.2.1.1). Catalysed by acetyl-CoA synthetase: SEET0819_05195.
Acetyl adenylate <=> Acetyl-CoA. Acetyl adenylate + CoA <=> AMP + Acetyl-CoA (R00236, EC 6.2.1.1). Catalysed by acetyl-CoA synthetase: SEET0819_05195.
Acetyl-CoA => Acetoacetyl-CoA. 2 Acetyl-CoA <=> CoA + Acetoacetyl-CoA (R00238, EC 2.3.1.9). Catalysed by acetyl-CoA C-acetyltransferase: SEET0819_21965.
Acetyl-CoA => (S)-Malate. (S)-Malate + CoA <=> Acetyl-CoA + H2O + Glyoxylate (R00472, EC 2.3.3.9). Catalysed by malate synthase: SEET0819_04710.
(S)-Malate <=> Pyruvate. (S)-Malate + NAD+ <=> Pyruvate + CO2 + NADH + H+ (R00214, EC 1.1.1.38). Catalysed by malate dehydrogenase (oxaloacetate-decarboxylating): SEET0819_14520.
Pyruvate => Acetate. Pyruvate + Ubiquinone + H2O <=> Acetate + Ubiquinol + CO2 (R03145, EC 1.2.5.1). Catalysed by pyruvate dehydrogenase (quinone): SEET0819_11610.
Acetyl-CoA => Malonyl-CoA. ATP + Acetyl-CoA + HCO3- <=> ADP + Orthophosphate + Malonyl-CoA (R00742, EC 6.4.1.2). Catalysed by acetyl-CoA carboxylase, biotin carboxylase subunit: SEET0819_00505; acetyl-CoA carboxylase carboxyl transferase subunit alpha: SEET0819_08090; acetyl-CoA carboxylase carboxyl transferase subunit beta: SEET0819_18930; acetyl-CoA carboxylase biotin carboxyl carrier protein: SEET0819_00500.
Acetyl-CoA => alpha-Isopropylmalate. alpha-Isopropylmalate + CoA <=> Acetyl-CoA + 3-Methyl-2-oxobutanoic acid + H2O (R01213, EC 2.3.3.13). Catalysed by 2-isopropylmalate synthase: SEET0819_07450.
Pyruvate <=> (R)-Lactate. (R)-Lactate + Quinone <=> Pyruvate + Hydroquinone (R11591, EC 1.1.5.12). Catalysed by D-lactate dehydrogenase (quinone): SEET0819_18010.
(R)-Lactate <=> Pyruvate. (R)-Lactate + NAD+ <=> Pyruvate + NADH + H+ (R00704, EC 1.1.1.28). Catalysed by D-lactate dehydrogenase (quinone): SEET0819_18010; D-lactate dehydrogenase: SEET0819_14935.
Oxaloacetate <=> Phosphoenolpyruvate. ATP + Oxaloacetate <=> ADP + Phosphoenolpyruvate + CO2 (R00341, EC 4.1.1.49). Catalysed by phosphoenolpyruvate carboxykinase (ATP): SEET0819_01095.
Phosphoenolpyruvate => Pyruvate. Nucleoside triphosphate + Pyruvate <=> NDP + Phosphoenolpyruvate (R02320, EC 2.7.1.40). Catalysed by pyruvate kinase: SEET0819_02020, SEET0819_13540, SEET0819_16150.
Oxaloacetate => Pyruvate. Oxaloacetate + 2 Sodium cation <=> Pyruvate + CO2 + 2 Sodium cation (R12212, EC 7.2.4.2). Catalysed by oxaloacetate decarboxylase (Na+ extruding) subunit alpha: SEET0819_00365, SEET0819_07170, SEET0819_10775; oxaloacetate decarboxylase (Na+ extruding) subunit gamma: SEET0819_00370, SEET0819_10770; carboxybiotin decarboxylase: SEET0819_00360, SEET0819_07165, SEET0819_10780.
(S)-Malate <=> Fumarate. (S)-Malate <=> Fumarate + H2O (R01082, EC 4.2.1.2). Catalysed by fumarate hydratase D: SEET0819_13590; fumarate hydratase, class I: SEET0819_05325, SEET0819_14000; fumarate hydratase subunit alpha: SEET0819_10750; fumarate hydratase subunit beta: SEET0819_10745; fumarate hydratase, class II: fumC (SEET0819_14005).
Fumarate => Succinate. Quinone + Succinate <=> Hydroquinone + Fumarate (R02164, EC 1.3.5.1). Catalysed by succinate dehydrogenase flavoprotein subunit: SEET0819_05590; succinate dehydrogenase iron-sulfur subunit: SEET0819_05585; succinate dehydrogenase subunit C: SEET0819_05580; succinate dehydrogenase subunit D: SEET0819_05575.
(S)-Lactate => Pyruvate. (S)-Lactate + 2 Ferricytochrome c <=> Pyruvate + 2 Ferrocytochrome c + 2 H+ (R00196, EC 1.1.2.3). Catalysed by L-lactate dehydrogenase (cytochrome): lldD (SEET0819_02230).
Ethanol <=> Acetaldehyde. Ethanol + NADP+ <=> Acetaldehyde + NADPH + H+ (R00746, EC 1.1.1.2). Catalysed by alcohol/geraniol dehydrogenase (NADP+): SEET0819_06295.
Acetaldehyde <=> Acetyl-CoA. Acetaldehyde + CoA + NAD+ <=> Acetyl-CoA + NADH + H+ (R00228, EC 1.2.1.10). Catalysed by aldehyde dehydrogenase: SEET0819_19770; acetaldehyde dehydrogenase / alcohol dehydrogenase: SEET0819_11060, SEET0819_15485.
Acetaldehyde <=> Acetate. Acetaldehyde + NADP+ + H2O <=> Acetate + NADPH + H+ (R00711, EC 1.2.1.-). Catalysed by aldehyde dehydrogenase: SEET0819_02160.
Ethanol <=> Acetaldehyde. Ethanol + NAD+ <=> Acetaldehyde + NADH + H+ (R00754, EC 1.1.1.1). Catalysed by alcohol dehydrogenase: SEET0819_04060; S-(hydroxymethyl)glutathione dehydrogenase / alcohol dehydrogenase: SEET0819_14830; alcohol dehydrogenase: SEET0819_19760; acetaldehyde dehydrogenase / alcohol dehydrogenase: SEET0819_11060, SEET0819_15485; alcohol dehydrogenase, propanol-preferring: adhP (SEET0819_14525).
(R)-S-Lactoylglutathione => (R)-Lactate. (R)-S-Lactoylglutathione + H2O <=> Glutathione + (R)-Lactate (R01736, EC 3.1.2.6). Catalysed by hydroxyacylglutathione hydrolase: SEET0819_08235, SEET0819_11900.
(R)-Lactaldehyde <=> Methylglyoxal. (R)-Lactaldehyde + NAD+ <=> Methylglyoxal + NADH + H+ (R02527, EC 1.1.1.79). Catalysed by glyoxylate/hydroxypyruvate reductase: ghrA (SEET0819_12325).
(R)-S-Lactoylglutathione <=> Methylglyoxal. (R)-S-Lactoylglutathione <=> Glutathione + Methylglyoxal (R02530, EC 4.4.1.5). Catalysed by lactoylglutathione lyase: SEET0819_13835.

Other genes on the map
SEET0819_01960: bifunctional glyoxylate/hydroxypyruvate reductase B [K00090; EC 1.1.1.79, 1.1.1.81, 1.1.1.215]
SEET0819_15810: hypothetical protein [K29029; EC 5.3.2.2]

Compounds on the reference map, across all species
Pyruvate; Acetyl-CoA; Acetate; Oxaloacetate; Succinate; Formate; Thiamin diphosphate; Phosphoenolpyruvate; Malonyl-CoA; Acetaldehyde; Fumarate; (S)-Malate; (S)-Lactate; Acetyl phosphate; (R)-Lactate; Acetoacetyl-CoA; (S)-Lactaldehyde; Ethanol; Methylglyoxal; (R)-Lactaldehyde; (R)-2-Hydroxybutane-1,2,4-tricarboxylate; (R)-2-Ethylmalate; alpha-Isopropylmalate; Acetylenedicarboxylate; (R)-S-Lactoylglutathione; 2-Hydroxyethylenedicarboxylate; 2-(alpha-Hydroxyethyl)thiamine diphosphate; Acetyl adenylate; 2-Propylmalate; Enzyme N6-(lipoyl)lysine; Enzyme N6-(dihydrolipoyl)lysine; [Dihydrolipoyllysine-residue acetyltransferase] S-acetyldihydrolipoyllysine

The pathway described above: Pyruvate metabolism - Salmonella enterica subsp. enterica serovar Tennessee
KEGG pathway senc00620
Class: Metabolism > Carbohydrate metabolism

Modules complete in this genome
Phosphate acetyltransferase-acetate kinase pathway, acetyl-CoA => acetate (M00579)
CAM (Crassulacean acid metabolism), dark (M00168)
Pyruvate oxidation, pyruvate => acetyl-CoA (M00307)

Related pathways
Glycolysis / Gluconeogenesis; Citrate cycle (TCA cycle); Fatty acid biosynthesis; Alanine, aspartate and glutamate metabolism; Glycine, serine and threonine metabolism; Valine, leucine and isoleucine biosynthesis; Lysine biosynthesis; Glyoxylate and dicarboxylate metabolism; Propanoate metabolism; Butanoate metabolism; Nicotinate and nicotinamide metabolism
